One subsystem of AGORA2 Acinetobacter baumannii Naval 18, a genome-scale metabolic model of Acinetobacter baumannii Naval 18, version 2.01: 8 reactions and 5 genes.

- dUTP + Water → dUMP + proton + Diphosphate in the cytosol. DUTP Diphosphatase (EC 3.6.1.-, 3.6.1.23, 3.6.1.9), encoded by Acinetobacter_baumannii_Naval_18__.RAST.CDS.327.
- dUMP + Water → Deoxyuridine + hydrogenphosphate in the cytosol. 5-Nucleotidase (dUMP) (EC 3.1.3.5, 3.1.3.89), encoded by Acinetobacter_baumannii_Naval_18__.RAST.CDS.1823 or (Acinetobacter_baumannii_Naval_18__.RAST.CDS.2860 or Acinetobacter_baumannii_Naval_18__.RAST.CDS.1896).
- dCMP + Water → Deoxycytidine + hydrogenphosphate in the cytosol. 5-Nucleotidase (dCMP) (EC 3.1.3.5, 3.1.3.89), encoded by Acinetobacter_baumannii_Naval_18__.RAST.CDS.1823.
- CMP + Water → Cytidine + hydrogenphosphate in the cytosol. 5-Nucleotidase (CMP) (EC 3.1.3.5, 3.1.3.91), encoded by Acinetobacter_baumannii_Naval_18__.RAST.CDS.1823.
- cytosine + alpha-D-Ribose 1-phosphate ⇌ Cytidine + hydrogenphosphate in the cytosol. pyrimidine nucleoside phosphorylase cytosine (EC 2.4.2.2), no gene assigned.
- dTMP + Water → hydrogenphosphate + Thymidine in the cytosol. 5-Nucleotidase (dTMP) (EC 3.1.3.35, 3.1.3.5, 3.1.3.89), encoded by Acinetobacter_baumannii_Naval_18__.RAST.CDS.1823.
- Water + P1,P4-Bis(5-uridyl) tetraphosphate; UppppU ⇌ 2 proton + UMP + UTP in the cytosol. P1,P4-Bis(5-nucleosyl)-tetraphosphate nucleotidohydrolase (EC 3.6.1.17), encoded by Acinetobacter_baumannii_Naval_18__.RAST.CDS.1718.
- Water + UMP → hydrogenphosphate + Uridine in the cytosol. 5-Nucleotidase (UMP) (EC 3.1.3.5), encoded by Acinetobacter_baumannii_Naval_18__.RAST.CDS.1823.

Genes: Acinetobacter_baumannii_Naval_18__.RAST.CDS.327, Acinetobacter_baumannii_Naval_18__.RAST.CDS.1823, Acinetobacter_baumannii_Naval_18__.RAST.CDS.2860, Acinetobacter_baumannii_Naval_18__.RAST.CDS.1896, Acinetobacter_baumannii_Naval_18__.RAST.CDS.1718

Subsystem: Pyrimidine catabolism